One subsystem of 2702.522 (emmamglass/bacterialvaginosis_interactions), a genome-scale metabolic model of Gardnerella vaginalis: 4 reactions and 1 gene.
The model file names no subsystems; reactions are grouped by the subsystem or pathway that their identifiers have in BiGG, VMH, KEGG or MetaCyc, so a group may be only a fragment of its pathway.
Gene identifiers with a prefix, such as metg:HT051_02635, appear to be sequence matches in KEGG and can belong to other species.

1. Glycochenodeoxycholate amidohydrolase, EC 3.5.1.24
   Glycochenodeoxycholate + H2O <=> Chenodiol + Glycine  (cytosol)
   Genes: metg:HT051_02635

2. Glycocholate amidohydrolase, EC 3.5.1.24
   Glycocholate + H2O <=> Cholate + Glycine  (cytosol)
   Genes: metg:HT051_02635

3. Taurocholate amidohydrolase, EC 3.5.1.24
   Taurocholate + H2O <=> Taurine + Cholate  (cytosol)
   Genes: metg:HT051_02635

4. chenodeoxycholoyltaurine amidohydrolase, EC 3.5.1.24, 3.5.1.74
   Taurochenodeoxycholate + H2O <=> Taurine + Chenodiol  (cytosol)
   Genes: metg:HT051_02635

Subsystem: Primary bile acid biosynthesis